PlantCoreMetabolism v2.0.0 (corihart/Thesis_code): aspartatedegradationII
Organism: an organism or community that the file does not name
8 reactions.

1. MALATE-DEH-RXN:Malate dehydrogenase (MALATE_DEH_RXN_c), EC 1.1.1.37
   L-Malate + NAD <-> OXALACETIC_ACID + H+ + NADH  (cytoplasm)

2. ASPAMINOTRANS-RXN:Aspartate aminotransferase (ASPAMINOTRANS_RXN_c), EC 2.6.1.1
   L-ASPARTATE + 2-KETOGLUTARATE <-> L-Glutamate + OXALACETIC_ACID  (cytoplasm)

3. ASPAMINOTRANS-RXN:Aspartate aminotransferase (ASPAMINOTRANS_RXN_m), EC 2.6.1.1
   2-KETOGLUTARATE + L-ASPARTATE <-> L-Glutamate + OXALACETIC_ACID  (mitochondrion)

4. MALATE-DEH-RXN:Malate dehydrogenase (MALATE_DEH_RXN_m), EC 1.1.1.37
   L-Malate + NAD <-> H+ + NADH + OXALACETIC_ACID  (mitochondrion)

5. ASPAMINOTRANS-RXN:Aspartate aminotransferase (ASPAMINOTRANS_RXN_p), EC 2.6.1.1
   2-KETOGLUTARATE + L-ASPARTATE <-> OXALACETIC_ACID + L-Glutamate  (plastid)

6. MALATE-DEH-RXN:Malate dehydrogenase (MALATE_DEH_RXN_p), EC 1.1.1.37
   NAD + L-Malate <-> NADH + H+ + OXALACETIC_ACID  (plastid)

7. ASPAMINOTRANS-RXN:Aspartate aminotransferase (ASPAMINOTRANS_RXN_x), EC 2.6.1.1
   2-KETOGLUTARATE + L-ASPARTATE <-> L-Glutamate + OXALACETIC_ACID  (peroxisome)

8. MALATE-DEH-RXN:Malate dehydrogenase (MALATE_DEH_RXN_x), EC 1.1.1.37
   L-Malate + NAD <-> OXALACETIC_ACID + NADH + H+  (peroxisome)